One subsystem of SRR9220613.asm1 (Gibbons-Lab/2021_microbiome_course_data), a genome-scale metabolic model of an organism or community that the file does not name: 145 reactions and 115 genes.
The model file names no subsystems; reactions are grouped by the subsystem or pathway that their identifiers have in BiGG, VMH, KEGG or MetaCyc, so a group may be only a fragment of its pathway.

1. 2',3'-cyclic-nucleotide phosphodiesterase (UMP) (periplasm), EC 3.1.4.16
   2',3'-Cyclic UMP + H2O -> 3 UMP + H+  (periplasm)
   Genes: k141_30_248

2. 3'-nucleotidase (UMP) (periplasm), EC 3.1.3.6
   3 UMP + H2O -> Phosphate + Uridine  (periplasm)
   Genes: k141_16_130 or k141_30_248

3. 2',3'-cyclic-nucleotide phosphodiesterase (CMP) (periplasm), EC 3.1.4.16
   2',3'-Cyclic CMP + H2O -> 3 CMP + H+  (periplasm)
   Genes: k141_30_248

4. 3'-nucleotidase (CMP) (periplasm), EC 3.1.3.6
   3 CMP + H2O -> Cytidine + Phosphate  (periplasm)
   Genes: k141_16_130 or k141_30_248 or k141_30_651

5. 2',3'-cyclic-nucleotide phosphodiesterase (AMP) (periplasm), EC 3.1.4.16
   2',3'-Cyclic AMP + H2O -> 3 AMP + H+  (periplasm)
   Genes: k141_30_248

6. 3'-nucleotidase (AMP) (periplasm), EC 3.1.3.6
   3 AMP + H2O -> Adenosine + Phosphate  (periplasm)
   Genes: k141_16_130 or k141_30_248 or k141_30_651

7. 2',3'-cyclic-nucleotide phosphodiesterase (GMP) (periplasm), EC 3.1.4.16
   2',3'-Cyclic GMP + H2O -> Guanosine 3 phosphate + H+  (periplasm)
   Genes: k141_30_248

8. 3'-nucleotidase (GMP) (periplasm), EC 3.1.3.6
   Guanosine 3 phosphate + H2O -> Guanosine + Phosphate  (periplasm)
   Genes: k141_16_130 or k141_30_248

9. Adenylate kinase, EC 2.7.4.3
   AMP + ATP <-> 2 ADP  (cytosol)
   Genes: k141_16_240

10. Adentylate kinase (GTP), EC 2.7.4.10, 2.7.4.4
   AMP + GTP <-> ADP + GDP  (cytosol)
   Genes: k141_16_240

11. Adenylate cyclase, EC 4.6.1.1
   ATP -> CAMP + Diphosphate  (cytosol)
   Genes: k141_27_45 or k141_36_385

12. 3',5'-cyclic-nucleotide phosphodiesterase, EC 3.1.4.17, 3.1.4.53
   CAMP + H2O -> AMP + H+  (cytosol)
   Genes: k141_14_49 or k141_18_148 or k141_22_224

13. AMP nucleosidase, EC 3.2.2.4
   AMP + H2O -> Adenine + Alpha-D-Ribose 5-phosphate  (cytosol)
   Genes: k141_18_533

14. Adenine deaminase, EC 3.5.4.2
   Adenine + H2O + H+ -> Hypoxanthine + Ammonium  (cytosol)
   Genes: k141_36_381

15. Hypoxanthine dehydrogenase, EC 1.17.1.4
   H2O + Hypoxanthine + NAD+ -> H+ + NADH + Xanthine  (cytosol)
   Genes: k141_30_465 or k141_30_471 or k141_30_478 or k141_30_480 or (k141_30_466 and k141_30_478) or (k141_30_478 and k141_30_480) or (k141_30_479 and k141_30_480) or (k141_30_478 and k141_30_479 and k141_30_480)

16. Purine-nucleoside phosphorylase (Xanthosine), EC 2.4.2.-, 2.4.2.1
   Phosphate + Xanthosine <-> Alpha-D-Ribose 1-phosphate + Xanthine  (cytosol)
   Genes: k141_21_166 or k141_30_426

17. Purine-nucleoside phosphorylase (Adenosine), EC 2.4.2.1
   Adenosine + Phosphate <-> Adenine + Alpha-D-Ribose 1-phosphate  (cytosol)
   Genes: k141_21_166 or k141_30_426 or k141_39_212

18. Adenine phosphoribosyltransferase, EC 2.4.2.7, 2.4.2.8
   Adenine + 5-Phospho-alpha-D-ribose 1-diphosphate -> AMP + Diphosphate  (cytosol)
   Genes: k141_16_235 or k141_22_460

19. Purine-nucleoside phosphorylase (Deoxyadenosine), EC 2.4.2.1
   Deoxyadenosine + Phosphate <-> 2-Deoxy-D-ribose 1-phosphate + Adenine  (cytosol)
   Genes: k141_21_166 or k141_30_426

20. Deoxyuridine phosphorylase, EC 2.4.2.1, 2.4.2.2, 2.4.2.3, 2.4.2.4
   Deoxyuridine + Phosphate <-> 2-Deoxy-D-ribose 1-phosphate + Uracil  (cytosol)
   Genes: k141_21_166 or k141_27_66 or k141_30_424 or k141_30_426

21. Purine-nucleoside phosphorylase (Deoxyguanosine), EC 2.4.2.1, 2.4.2.4
   Deoxyguanosine + Phosphate <-> 2-Deoxy-D-ribose 1-phosphate + Guanine  (cytosol)
   Genes: k141_21_166 or k141_30_426

22. Purine-nucleoside phosphorylase (Deoxyinosine), EC 2.4.2.1, 2.4.2.4
   Deoxyinosine + Phosphate <-> 2-Deoxy-D-ribose 1-phosphate + Hypoxanthine  (cytosol)
   Genes: k141_21_166 or k141_30_426

23. Thymidine phosphorylase, EC 2.4.2.2, 2.4.2.4
   Phosphate + Thymidine <-> 2-Deoxy-D-ribose 1-phosphate + Thymine  (cytosol)
   Genes: k141_21_166 or k141_30_424

24. Hypoxanthine phosphoribosyltransferase (Hypoxanthine), EC 2.4.2.8
   Hypoxanthine + 5-Phospho-alpha-D-ribose 1-diphosphate -> IMP + Diphosphate  (cytosol)
   Genes: k141_12_24 or k141_22_460

25. 5'-nucleotidase (IMP), EC 3.1.3.5, 3.1.3.99
   H2O + IMP -> Inosine + Phosphate  (cytosol)
   Genes: k141_16_246 or k141_30_651 or k141_36_47

26. Inosine hydrolase, EC 3.2.2.1, 3.2.2.2, 3.2.2.8
   H2O + Inosine -> Hypoxanthine + D-Ribose  (cytosol)
   Genes: k141_16_388 or k141_22_351

27. Purine-nucleoside phosphorylase (Inosine), EC 2.4.2.1, 2.4.2.15
   Inosine + Phosphate <-> Hypoxanthine + Alpha-D-Ribose 1-phosphate  (cytosol)
   Genes: k141_21_166 or k141_30_426

28. Purine-nucleoside phosphorylase (Guanosine), EC 2.4.2.1, 2.4.2.15
   Guanosine + Phosphate <-> Guanine + Alpha-D-Ribose 1-phosphate  (cytosol)
   Genes: k141_21_166 or k141_30_426

29. Guanine deaminase, EC 3.5.4.3
   Guanine + H2O + H+ -> Ammonium + Xanthine  (cytosol)
   Genes: k141_21_202 or k141_21_214 or k141_30_463

30. Xanthine dehydrogenase, EC 1.17.1.4
   H2O + NAD+ + Xanthine -> H+ + NADH + Urate  (cytosol)
   Genes: k141_30_465 or k141_30_471 or k141_30_478 or (k141_30_466 and k141_30_478) or (k141_30_478 and k141_30_480) or (k141_30_479 and k141_30_480) or (k141_30_478 and k141_30_479 and k141_30_480)

31. Xanthine phosphoribosyltransferase, EC 2.4.2.22, 2.4.2.8
   5-Phospho-alpha-D-ribose 1-diphosphate + Xanthine -> Diphosphate + Xanthosine 5'-phosphate  (cytosol)
   Genes: k141_12_24 or k141_22_460

32. 5'-nucleotidase (XMP), EC 3.1.3.5
   H2O + Xanthosine 5'-phosphate -> Phosphate + Xanthosine  (cytosol)
   Genes: k141_16_246 or k141_21_26 or k141_30_248 or k141_30_651

33. Xanthosine hydrolase, EC 3.2.2.1
   H2O + Xanthosine -> D-Ribose + Xanthine  (cytosol)
   Genes: k141_16_388 or k141_22_351

34. Guanine phosphoribosyltransferase, EC 2.4.2.22, 2.4.2.7, 2.4.2.8
   Guanine + 5-Phospho-alpha-D-ribose 1-diphosphate -> GMP + Diphosphate  (cytosol)
   Genes: k141_12_24 or k141_16_235 or k141_22_460

35. Guanylate kinase (GMP:ATP), EC 2.7.4.8
   ATP + GMP <-> ADP + GDP  (cytosol)
   Genes: k141_36_286

36. 5'-nucleotidase (GMP), EC 3.1.3.5
   GMP + H2O -> Guanosine + Phosphate  (cytosol)
   Genes: k141_16_246 or k141_16_400 or k141_21_26 or k141_30_248 or k141_30_535 or k141_30_651 or k141_36_47

37. Guanosine kinase, EC 2.7.1.73
   ATP + Guanosine -> ADP + GMP + H+  (cytosol)
   Genes: k141_16_243

38. Pyrimidine-nucleoside phosphorylase (uracil), EC 2.4.2.2, 2.4.2.3
   Phosphate + Uridine <-> Alpha-D-Ribose 1-phosphate + Uracil  (cytosol)
   Genes: k141_27_66 or k141_30_424

39. Dihydrouracil dehydrogenase (NAD), EC 1.3.1.1
   5,6-dihydrouracil + NAD+ <-> H+ + NADH + Uracil  (cytosol)
   Genes: k141_21_215 or k141_21_216 or (k141_21_215 and k141_21_216)

40. Uracil phosphoribosyltransferase, EC 2.4.2.9
   5-Phospho-alpha-D-ribose 1-diphosphate + Uracil -> Diphosphate + UMP  (cytosol)
   Genes: k141_21_87

41. 5'-nucleotidase (UMP), EC 3.1.3.5
   H2O + UMP -> Phosphate + Uridine  (cytosol)
   Genes: k141_16_246 or k141_16_400 or k141_30_248 or k141_30_415 or k141_30_651

42. Uridine kinase  ATPUridine, EC 2.7.1.213, 2.7.1.48
   ATP + Uridine -> ADP + H+ + UMP  (cytosol)
   Genes: k141_21_477

43. UMP kinase, EC 2.7.4.14, 2.7.4.22, 2.7.4.4
   ATP + UMP <-> ADP + UDP  (cytosol)
   Genes: k141_22_467 or k141_22_496 or k141_39_506 or (k141_22_496 and k141_39_506)

44. Uridine kinase (GTP:Uridine), EC 2.7.1.48
   GTP + Uridine -> GDP + H+ + UMP  (cytosol)
   Genes: k141_21_477

45. Insosine kinase, EC 2.7.1.73
   ATP + Inosine -> ADP + H+ + IMP  (cytosol)
   Genes: k141_16_243

46. Ap4A synthetase, EC 2.7.7
   2 ATP + H+ -> P1,P4-Bis(5'-adenosyl) tetraphosphate + Diphosphate  (cytosol)
   Genes: k141_30_458

47. Ap4A hydrolase, EC 3.6.1.41
   P1,P4-Bis(5'-adenosyl) tetraphosphate + H2O -> 2 ADP + 2 H+  (cytosol)
   Genes: k141_22_379

48. ATP amine hydrolysis (spontaneous), EC 3.5.4.17, 3.5.4.18
   ATP + H2O + H+ -> ITP + Ammonium  (cytosol)
   Genes: none (spontaneous)

49. Adentylate kinase (ITP)
   AMP + ITP <-> ADP + IDP  (cytosol)
   Genes: k141_16_240

50. Nucleoside-triphosphatase (ITP), EC 3.6.1.5
   H2O + ITP -> H+ + IDP + Phosphate  (cytosol)
   Genes: k141_22_319 or k141_30_212

51. Nucleoside triphosphate pyrophosphorylase (itp), EC 3.6.1.-, 3.6.1.8, 3.6.1.9
   H2O + ITP -> H+ + IMP + Diphosphate  (cytosol)
   Genes: k141_22_281 or k141_30_618

52. Cytosine deaminase, EC 3.5.4.1
   Cytosine + H2O + H+ -> Ammonium + Uracil  (cytosol)
   Genes: k141_21_22

53. Cytidylate kinase (CMP), EC 2.7.4.14, 2.7.4.25
   ATP + CMP <-> ADP + CDP  (cytosol)
   Genes: k141_22_467 or k141_39_506

54. CDP phosphohydrolase, EC 3.6.1.5, 3.6.1.6
   CDP + H2O -> CMP + H+ + Phosphate  (cytosol)
   Genes: k141_36_254

55. Nucleoside-diphosphate kinase (ATP:CDP), EC 2.7.4.6
   ATP + CDP <-> ADP + CTP  (cytosol)
   Genes: k141_16_240 or k141_21_66 or k141_39_103

56. Nucleoside-triphosphatase (CTP), EC 3.6.1.15, 3.6.1.5
   CTP + H2O -> CDP + H+ + Phosphate  (cytosol)
   Genes: k141_30_212 or k141_36_282

57. Pyruvate kinase(4), EC 2.7.1.40
   CDP + H+ + Phosphoenolpyruvate -> CTP + Pyruvate  (cytosol)
   Genes: k141_18_414 or k141_39_103

58. Nucleoside triphosphate pyrophosphorylase (ctp), EC 3.6.1.65, 3.6.1.8, 3.6.1.9
   CTP + H2O -> CMP + H+ + Diphosphate  (cytosol)
   Genes: k141_30_618 or k141_39_184

59. Ribonucleoside triphosphate reductase  CTP, EC 1.17.4.2
   CTP + Reduced thioredoxin -> DCTP + H2O + Oxidized thioredoxin  (cytosol)
   Genes: k141_27_25 or k141_30_283

60. DCTP deaminase, EC 3.5.4.13
   DCTP + H2O + H+ -> DUTP + Ammonium  (cytosol)
   Genes: k141_21_478

61. DUTP diphosphatase, EC 3.6.1.-, 3.6.1.23, 3.6.1.9
   DUTP + H2O -> DUMP + H+ + Diphosphate  (cytosol)
   Genes: k141_21_323 or k141_30_618 or k141_36_279

62. 5'-nucleotidase (dUMP), EC 3.1.3.5, 3.1.3.89
   DUMP + H2O -> Deoxyuridine + Phosphate  (cytosol)
   Genes: k141_21_287 or k141_30_248 or k141_30_415 or k141_30_535 or k141_30_651

63. Deoxyuridine kinase (ATP:Deoxyuridine), EC 2.7.1.145, 2.7.1.21
   ATP + Deoxyuridine -> ADP + DUMP + H+  (cytosol)
   Genes: k141_18_199

64. Thymidylate synthase, EC 2.1.1.45
   DUMP + 5,10-Methylenetetrahydrofolate -> 7,8-Dihydrofolate + DTMP  (cytosol)
   Genes: k141_30_575

65. DTMP kinase, EC 2.7.4.12, 2.7.4.13, 2.7.4.9
   ATP + DTMP <-> ADP + DTDP  (cytosol)
   Genes: k141_39_317

66. Nucleoside-diphosphate kinase (ATP:dTDP), EC 2.7.4.6
   ATP + DTDP <-> ADP + DTTP  (cytosol)
   Genes: k141_16_240 or k141_21_66

67. Nucleoside triphosphate pyrophosphorylase (dttp), EC 3.6.1.19, 3.6.1.9
   DTTP + H2O -> DTMP + H+ + Diphosphate  (cytosol)
   Genes: k141_21_323 or k141_22_28 or k141_30_618

68. 5'-nucleotidase (dTMP), EC 3.1.3.35, 3.1.3.5, 3.1.3.89
   DTMP + H2O -> Phosphate + Thymidine  (cytosol)
   Genes: k141_21_287 or k141_30_248 or k141_30_415 or k141_30_535 or k141_30_651

69. Thymidine kinase (ATP:thymidine), EC 2.7.1.145, 2.7.1.21
   ATP + Thymidine -> ADP + DTMP + H+  (cytosol)
   Genes: k141_18_199 or k141_39_317

70. RE2954
   DTDP + H+ + Phosphoenolpyruvate -> DTTP + Pyruvate  (cytosol)
   Genes: k141_18_414

71. Uridylate kinase (dUMP), EC 2.7.4.13, 2.7.4.4, 2.7.4.9
   ATP + DUMP <-> ADP + DUDP  (cytosol)
   Genes: k141_22_496 or k141_39_317 or k141_39_506

72. Nucleoside-diphosphate kinase (ATP:dUDP), EC 2.7.4.6
   ATP + DUDP <-> ADP + DUTP  (cytosol)
   Genes: k141_16_240 or k141_21_66

73. Nucleoside-diphosphate kinase (ATP:dCDP), EC 2.7.4.6
   ATP + DCDP <-> ADP + DCTP  (cytosol)
   Genes: k141_16_240 or k141_21_66

74. Nucleoside triphosphate pyrophosphorylase (dctp), EC 3.6.1.12, 3.6.1.65, 3.6.1.9
   DCTP + H2O -> DCMP + H+ + Diphosphate  (cytosol)
   Genes: k141_21_323 or k141_30_618 or k141_39_184

75. Cytidylate kinase (dCMP), EC 2.7.4.13, 2.7.4.14, 2.7.4.25
   ATP + DCMP <-> ADP + DCDP  (cytosol)
   Genes: k141_39_506

76. 5'-nucleotidase (dCMP), EC 3.1.3.5, 3.1.3.89
   DCMP + H2O -> Deoxycytidine + Phosphate  (cytosol)
   Genes: k141_21_287 or k141_30_248 or k141_30_535 or k141_30_651

77. Deoxycytidine deaminase, EC 3.5.4.5
   Deoxycytidine + H2O + H+ -> Deoxyuridine + Ammonium  (cytosol)
   Genes: k141_21_425

78. Ribonucleoside-triphosphate reductase (CTP) (flavodoxin)
   CTP + Flavodoxin (reduced) - obsolete -> DCTP + Flavodoxin (oxidized) - obsolete + H2O  (cytosol)
   Genes: (k141_16_413 and k141_30_283) or (k141_30_283 and k141_30_453) or (k141_16_413 and k141_23_53 and k141_30_282 and k141_30_283) or (k141_23_53 and k141_30_282 and k141_30_283 and k141_30_453)

79. Ribonucleoside-diphosphate reductase (CDP), EC 1.17.4.1
   CDP + Reduced thioredoxin -> DCDP + H2O + Oxidized thioredoxin  (cytosol)
   Genes: k141_27_25 or k141_28_5 or (k141_16_261 and k141_21_339) or (k141_21_338 and k141_21_339) or (k141_21_339 and k141_27_25) or (k141_21_339 and k141_28_5) or (k141_31_74 and k141_31_75) or (k141_21_338 and k141_21_339 and k141_27_25) or (k141_21_338 and k141_21_339 and k141_28_5) or (k141_31_73 and k141_31_74 and k141_31_75)

80. Ribonucleoside-diphosphate reductase (CDP) (glutaredoxin)
   CDP + Glutaredoxin (reduced) -> DCDP + Glutaredoxin (oxidized) + H2O  (cytosol)
   Genes: k141_39_66 or (k141_16_49 and k141_31_74 and k141_31_75) or (k141_31_74 and k141_31_75 and k141_36_250) or (k141_31_74 and k141_31_75 and k141_39_352) or (k141_31_74 and k141_31_75 and k141_39_66)

81. Diguanylate cyclase
   2 GTP -> Cyclic diguanosine monophosphate + 2 Diphosphate  (cytosol)
   Genes: k141_14_39 or k141_14_48 or k141_16_132 or k141_18_148 or k141_18_518 or k141_18_99 or k141_21_476 or k141_30_351 or k141_30_352 or k141_30_410 or k141_35_19 or k141_39_205

82. GTP diphosphohydrolase, EC 3.6.1.5
   GTP + 2 H2O -> GMP + 2 H+ + 2 Phosphate  (cytosol)
   Genes: k141_36_288

83. GTP amine hydrolysis (spontaneous)
   GTP + H2O + H+ -> Ammonium + XTP  (cytosol)
   Genes: none (spontaneous)

84. Nucleoside triphosphate pyrophosphorylase (xtp), EC 3.6.1.-, 3.6.1.66
   H2O + XTP -> H+ + Diphosphate + Xanthosine 5'-phosphate  (cytosol)
   Genes: k141_22_281 or k141_30_618

85. Guanylate cyclase, EC 4.6.1.1, 4.6.1.2
   GTP -> 3',5'-Cyclic GMP + Diphosphate  (cytosol)
   Genes: k141_18_148 or k141_18_99 or k141_30_410 or k141_31_11

86. 3',5'-cyclic-nucleotide phosphodiesterase, EC 3.1.4.17, 3.1.4.35
   3',5'-Cyclic GMP + H2O -> GMP + H+  (cytosol)
   Genes: k141_14_49 or k141_18_148 or k141_21_476 or k141_31_47

87. Linear diguanylate phosphodiesterase
   5-Phosphoguanylyl(3->5)guanosine + H2O -> 2 GMP + H+  (cytosol)
   Genes: k141_18_148

88. Nucleoside diphosphatase  GDP, EC 3.6.1.42, 3.6.1.5, 3.6.1.6
   GDP + H2O -> GMP + H+ + Phosphate  (cytosol)
   Genes: k141_36_254 or k141_39_280

89. Nucleoside diphosphatase  UDP, EC 3.1.3.2, 3.6.1.5, 3.6.1.6, 3.6.1.9
   H2O + UDP -> H+ + Phosphate + UMP  (cytosol)
   Genes: k141_36_254

90. Nucleoside-diphosphate kinase (ATP:GDP), EC 2.7.4.6
   ATP + GDP <-> ADP + GTP  (cytosol)
   Genes: k141_16_240 or k141_21_66 or k141_39_103

91. Nucleoside-diphosphate kinase (ATP:UDP), EC 2.7.4.6
   ATP + UDP <-> ADP + UTP  (cytosol)
   Genes: k141_16_240 or k141_21_66

92. Nucleoside triphosphate pyrophosphorylase (utp), EC 3.6.1.8, 3.6.1.9
   H2O + UTP -> H+ + Diphosphate + UMP  (cytosol)
   Genes: k141_22_28 or k141_30_618

93. Ribonucleoside triphosphate reductase  UTP, EC 1.17.4.2
   Reduced thioredoxin + UTP -> DUTP + H2O + Oxidized thioredoxin  (cytosol)
   Genes: k141_27_25 or k141_30_283

94. Ribonucleoside-triphosphate reductase (UTP) (flavodoxin)
   Flavodoxin (reduced) - obsolete + UTP -> DUTP + Flavodoxin (oxidized) - obsolete + H2O  (cytosol)
   Genes: (k141_16_413 and k141_30_283) or (k141_30_283 and k141_30_453) or (k141_16_413 and k141_23_53 and k141_30_282 and k141_30_283) or (k141_23_53 and k141_30_282 and k141_30_283 and k141_30_453)

95. Nicotinate-nucleotide adenylyltransferase, EC 2.7.7.1, 2.7.7.18
   ATP + H+ + Nicotinate D-ribonucleotide <-> Deamino-NAD+ + Diphosphate  (cytosol)
   Genes: k141_16_383

96. 5'-nucleotidase (XMP), EC 3.1.3.5
   H2O + Xanthosine 5'-phosphate -> Phosphate + Xanthosine  (periplasm)
   Genes: k141_16_246 or k141_30_62

97. 5'-nucleotidase (IMP), EC 3.1.3.5, 3.1.3.99
   H2O + IMP -> Inosine + Phosphate  (periplasm)
   Genes: k141_16_246 or k141_30_62

98. 5'-nucleotidase (dIMP) (periplasm)
   DIMP C10H12N4O7P + H2O -> Deoxyinosine + Phosphate  (periplasm)
   Genes: k141_16_246 or k141_30_62

99. 5'-nucleotidase (dUMP), EC 3.1.3.5, 3.1.3.89
   DUMP + H2O -> Deoxyuridine + Phosphate  (periplasm)
   Genes: k141_16_246 or k141_30_62

100. 5'-nucleotidase (UMP), EC 3.1.3.5
   H2O + UMP -> Phosphate + Uridine  (periplasm)
   Genes: k141_16_130 or k141_16_246 or k141_30_62

101. 5'-nucleotidase (dCMP), EC 3.1.3.5, 3.1.3.89
   DCMP + H2O -> Deoxycytidine + Phosphate  (periplasm)
   Genes: k141_16_246 or k141_30_62

102. 5'-nucleotidase (CMP), EC 3.1.3.5, 3.1.3.91
   CMP + H2O -> Cytidine + Phosphate  (cytosol)
   Genes: k141_16_246 or k141_16_400 or k141_30_248 or k141_30_651

103. Cytidine deaminase, EC 3.5.4.5
   Cytidine + H2O + H+ -> Ammonium + Uridine  (cytosol)
   Genes: k141_21_425

104. ATP:cytidine 5'-phosphotransferase, EC 2.7.1.213, 2.7.1.48
   ATP + Cytidine -> ADP + CMP + H+  (cytosol)
   Genes: k141_21_477

105. Cytidine kinase (GTP), EC 2.7.1.213, 2.7.1.48
   Cytidine + GTP -> CMP + GDP + H+  (cytosol)
   Genes: k141_21_477

106. 5'-nucleotidase (CMP), EC 3.1.3.5, 3.1.3.91
   CMP + H2O -> Cytidine + Phosphate  (periplasm)
   Genes: k141_16_130 or k141_16_246 or k141_30_62

107. 5'-nucleotidase (dTMP), EC 3.1.3.35, 3.1.3.5, 3.1.3.89
   DTMP + H2O -> Phosphate + Thymidine  (periplasm)
   Genes: k141_16_246 or k141_30_62

108. 5'-nucleotidase (dAMP), EC 3.1.3.5, 3.1.3.89
   DAMP + H2O -> Deoxyadenosine + Phosphate  (periplasm)
   Genes: k141_16_246 or k141_30_62

109. 5'-nucleotidase (AMP), EC 3.1.3.5
   AMP + H2O -> Adenosine + Phosphate  (cytosol)
   Genes: k141_16_246 or k141_16_400 or k141_21_26 or k141_30_248 or k141_30_535 or k141_30_651 or k141_36_47

110. Adenosine deaminase, EC 3.5.4.4
   Adenosine + H2O + H+ -> Inosine + Ammonium  (cytosol)
   Genes: k141_21_22 or k141_39_35

111. Adenosine kinase, EC 2.7.1.20, 2.7.1.74
   Adenosine + ATP -> ADP + AMP + H+  (cytosol)
   Genes: k141_16_240

112. 5'-nucleotidase (AMP), EC 3.1.3.5
   AMP + H2O -> Adenosine + Phosphate  (periplasm)
   Genes: k141_16_130 or k141_16_246 or k141_30_62

113. 5'-nucleotidase (dGMP), EC 3.1.3.5, 3.1.3.89
   DGMP + H2O -> Deoxyguanosine + Phosphate  (periplasm)
   Genes: k141_16_246 or k141_30_62

114. 5'-nucleotidase (GMP), EC 3.1.3.5
   GMP + H2O -> Guanosine + Phosphate  (periplasm)
   Genes: k141_16_130 or k141_16_246 or k141_30_62

115. Nucleoside-triphosphatase (GTP), EC 3.6.1.15, 3.6.1.5, 3.6.5.1, 3.6.5.2, 3.6.5.3, 3.6.5.4, 3.6.5.5, 3.6.5.6
   GTP + H2O -> GDP + H+ + Phosphate  (cytosol)
   Genes: k141_21_396 or k141_30_212 or k141_30_221 or k141_30_386 or k141_30_669 or k141_36_2 or k141_36_233 or k141_9_80 or (k141_22_281 and k141_36_2 and k141_6_48)

116. Nucleoside-triphosphatase (GTP) (periplasm), EC 3.6.1.15, 3.6.1.5, 3.6.5.1, 3.6.5.2, 3.6.5.3, 3.6.5.4, 3.6.5.5, 3.6.5.6
   GTP + H2O -> GDP + H+ + Phosphate  (periplasm)
   Genes: k141_39_284

117. Nucleoside triphosphate pyrophosphorylase (gtp), EC 3.6.1.-, 3.6.1.8, 3.6.1.9
   GTP + H2O -> GMP + H+ + Diphosphate  (cytosol)
   Genes: k141_22_426 or k141_30_618 or (k141_31_74 and k141_31_75)

118. Nucleoside triphosphate pyrophosphorylase (atp), EC 3.6.1.8, 3.6.1.9
   ATP + H2O -> AMP + H+ + Diphosphate  (cytosol)
   Genes: k141_30_618 or k141_39_511

119. Nucleoside triphosphate tripolyhydrolase
   GTP + H2O -> Guanosine + Inorganic triphosphate  (cytosol)
   Genes: k141_22_487

120. Pyruvate kinase(2), EC 2.7.1.40
   H+ + Phosphoenolpyruvate + UDP -> Pyruvate + UTP  (cytosol)
   Genes: k141_18_414 or k141_39_103

121. Pyruvate kinase(3), EC 2.7.1.40
   GDP + H+ + Phosphoenolpyruvate -> GTP + Pyruvate  (cytosol)
   Genes: k141_18_414 or k141_39_103

122. Ribonucleoside-diphosphate reductase (ADP), EC 1.17.4.1
   ADP + Reduced thioredoxin -> DADP + H2O + Oxidized thioredoxin  (cytosol)
   Genes: k141_27_25 or k141_28_5 or (k141_16_261 and k141_21_339) or (k141_21_338 and k141_21_339) or (k141_21_339 and k141_27_25) or (k141_21_339 and k141_28_5) or (k141_31_74 and k141_31_75) or (k141_21_338 and k141_21_339 and k141_27_25) or (k141_21_338 and k141_21_339 and k141_28_5) or (k141_31_73 and k141_31_74 and k141_31_75)

123. Deoxyadenylate kinase, EC 2.7.4.11, 2.7.4.13, 2.7.4.3
   ATP + DAMP <-> ADP + DADP  (cytosol)
   Genes: k141_16_240

124. Nucleoside-diphosphate kinase (ATP:dADP), EC 2.7.4.6
   ATP + DADP <-> ADP + DATP  (cytosol)
   Genes: k141_16_240 or k141_21_66

125. DATP amine hydrolysis (spontaneous)
   DATP + H2O + H+ -> DITP(4-) + Ammonium  (cytosol)
   Genes: none (spontaneous)

126. Nucleoside-triphosphatase (dITP)
   DITP(4-) + H2O -> DIDP; 2'-deoxyinosine-5'-diphosphate(3-) + H+ + Phosphate  (cytosol)
   Genes: k141_22_281 or k141_22_319

127. Nucleoside triphosphate pyrophosphorylase (ditp), EC 3.6.1.-, 3.6.1.66
   DITP(4-) + H2O -> DIMP C10H12N4O7P + H+ + Diphosphate  (cytosol)
   Genes: k141_22_281 or k141_30_618

128. 5'-nucleotidase (dIMP)
   DIMP C10H12N4O7P + H2O -> Deoxyinosine + Phosphate  (cytosol)
   Genes: k141_21_287 or k141_30_535 or k141_30_651 or k141_36_47

129. Nucleoside triphosphate pyrophosphorylase (datp), EC 3.6.1.19, 3.6.1.9
   DATP + H2O -> DAMP + H+ + Diphosphate  (cytosol)
   Genes: k141_18_424 or k141_30_618

130. 5'-nucleotidase (dAMP), EC 3.1.3.5, 3.1.3.89
   DAMP + H2O -> Deoxyadenosine + Phosphate  (cytosol)
   Genes: k141_21_26 or k141_21_287 or k141_30_248 or k141_30_535 or k141_30_651

131. Deoxyadenosine deaminase, EC 3.5.4.4
   Deoxyadenosine + H2O + H+ -> Deoxyinosine + Ammonium  (cytosol)
   Genes: k141_21_22 or k141_39_35

132. Ribonucleoside-diphosphate reductase (ADP) (glutaredoxin)
   ADP + Glutaredoxin (reduced) -> DADP + Glutaredoxin (oxidized) + H2O  (cytosol)
   Genes: k141_39_66 or (k141_16_49 and k141_31_74 and k141_31_75) or (k141_31_74 and k141_31_75 and k141_36_250) or (k141_31_74 and k141_31_75 and k141_39_352) or (k141_31_74 and k141_31_75 and k141_39_66)

133. Ribonucleoside-diphosphate reductase (GDP), EC 1.17.4.1
   GDP + Reduced thioredoxin -> DGDP + H2O + Oxidized thioredoxin  (cytosol)
   Genes: k141_27_25 or k141_28_5 or (k141_16_261 and k141_21_339) or (k141_21_338 and k141_21_339) or (k141_21_339 and k141_27_25) or (k141_21_339 and k141_28_5) or (k141_31_74 and k141_31_75) or (k141_21_338 and k141_21_339 and k141_27_25) or (k141_21_338 and k141_21_339 and k141_28_5) or (k141_31_73 and k141_31_74 and k141_31_75)

134. Deoxyguanylate kinase (dGMP:ATP), EC 2.7.4.12, 2.7.4.13, 2.7.4.8
   ATP + DGMP <-> ADP + DGDP  (cytosol)
   Genes: k141_36_286

135. Nucleoside-diphosphate kinase (ATP:dGDP), EC 2.7.4.6
   ATP + DGDP <-> ADP + DGTP  (cytosol)
   Genes: k141_16_240 or k141_21_66

136. Nucleoside triphosphate pyrophosphorylase (dgtp), EC 3.6.1.-, 3.6.1.19, 3.6.1.9
   DGTP + H2O -> DGMP + H+ + Diphosphate  (cytosol)
   Genes: k141_22_426 or k141_30_618

137. 5'-nucleotidase (dGMP), EC 3.1.3.5, 3.1.3.89
   DGMP + H2O -> Deoxyguanosine + Phosphate  (cytosol)
   Genes: k141_21_26 or k141_21_287 or k141_30_248 or k141_30_535 or k141_30_651 or k141_36_47

138. Nucleoside triphosphate tripolyhydrolase, EC 3.1.5.1
   DGTP + H2O -> Deoxyguanosine + Inorganic triphosphate  (cytosol)
   Genes: k141_22_487

139. Ribonucleoside-diphosphate reductase (GDP) (glutaredoxin)
   GDP + Glutaredoxin (reduced) -> DGDP + Glutaredoxin (oxidized) + H2O  (cytosol)
   Genes: k141_39_66 or (k141_16_49 and k141_31_74 and k141_31_75) or (k141_31_74 and k141_31_75 and k141_36_250) or (k141_31_74 and k141_31_75 and k141_39_352) or (k141_31_74 and k141_31_75 and k141_39_66)

140. Ribonucleoside-diphosphate reductase (UDP), EC 1.17.4.1
   Reduced thioredoxin + UDP -> DUDP + H2O + Oxidized thioredoxin  (cytosol)
   Genes: k141_27_25 or k141_28_5 or k141_30_618 or (k141_16_261 and k141_21_339) or (k141_21_338 and k141_21_339) or (k141_21_339 and k141_27_25) or (k141_21_339 and k141_28_5) or (k141_31_74 and k141_31_75) or (k141_21_338 and k141_21_339 and k141_27_25) or (k141_21_338 and k141_21_339 and k141_28_5) or (k141_31_73 and k141_31_74 and k141_31_75)

141. Ribonucleoside-diphosphate reductase (UDP) (glutaredoxin)
   Glutaredoxin (reduced) + UDP -> DUDP + Glutaredoxin (oxidized) + H2O  (cytosol)
   Genes: k141_39_66 or (k141_16_49 and k141_31_74 and k141_31_75) or (k141_31_74 and k141_31_75 and k141_36_250) or (k141_31_74 and k141_31_75 and k141_39_352) or (k141_31_74 and k141_31_75 and k141_39_66)

142. Ribonucleoside triphosphate reductase  ATP, EC 1.17.4.2
   ATP + Reduced thioredoxin -> DATP + H2O + Oxidized thioredoxin  (cytosol)
   Genes: k141_27_25 or k141_30_283

143. Ribonucleoside-triphosphate reductase (ATP) (flavodoxin)
   ATP + Flavodoxin (reduced) - obsolete -> DATP + Flavodoxin (oxidized) - obsolete + H2O  (cytosol)
   Genes: (k141_16_413 and k141_30_283) or (k141_30_283 and k141_30_453) or (k141_16_413 and k141_23_53 and k141_30_282 and k141_30_283) or (k141_23_53 and k141_30_282 and k141_30_283 and k141_30_453)

144. Ribonucleoside triphosphate reductase  GTP, EC 1.17.4.2
   GTP + Reduced thioredoxin -> DGTP + H2O + Oxidized thioredoxin  (cytosol)
   Genes: k141_27_25 or k141_30_283

145. Ribonucleoside-triphosphate reductase (GTP) (flavodoxin)
   Flavodoxin (reduced) - obsolete + GTP -> DGTP + Flavodoxin (oxidized) - obsolete + H2O  (cytosol)
   Genes: (k141_16_413 and k141_30_283) or (k141_30_283 and k141_30_453) or (k141_16_413 and k141_23_53 and k141_30_282 and k141_30_283) or (k141_23_53 and k141_30_282 and k141_30_283 and k141_30_453)

Genes: k141_30_248, k141_16_130, k141_30_651, k141_21_22, k141_39_35, k141_36_381, k141_16_240, k141_27_45, k141_36_385, k141_16_235, k141_22_460, k141_18_533, k141_22_379, k141_30_458, k141_36_254, k141_21_425, k141_21_477, k141_22_467, k141_39_506, k141_21_478, k141_36_286, k141_14_39, k141_14_48, k141_16_132, k141_18_148, k141_18_518, k141_18_99, k141_21_476, k141_30_351, k141_30_352, k141_30_410, k141_35_19, k141_39_205, k141_39_317, k141_21_215, k141_21_216, k141_18_199, k141_21_166, k141_27_66, k141_30_424, k141_30_426, k141_21_323, k141_30_618, k141_36_279, k141_16_243, k141_36_288, k141_31_11, k141_21_202, k141_21_214, k141_30_463, k141_12_24, k141_30_465, k141_30_471, k141_30_478, k141_30_480, k141_30_466, k141_30_479, k141_16_388, k141_22_351, k141_39_280, k141_21_66, k141_39_103, k141_16_383, k141_21_287, k141_30_415, k141_30_535, k141_16_246, k141_21_26, k141_30_62, k141_36_47, k141_16_400, k141_22_319, k141_30_212, k141_22_281, k141_21_396, k141_30_221, k141_30_386, k141_30_669, k141_36_2, k141_36_233, k141_9_80, k141_6_48, k141_39_284, k141_36_282, k141_22_426, k141_31_74, k141_31_75, k141_39_184, k141_18_424, k141_39_511, k141_22_28, k141_22_487, k141_14_49, k141_22_224, k141_31_47, k141_39_212, k141_18_414, k141_27_25, k141_28_5, k141_16_261, k141_21_339, k141_21_338, k141_31_73, k141_39_66, k141_16_49, k141_36_250, k141_39_352, k141_30_283, k141_16_413, k141_30_453, k141_23_53, k141_30_282, k141_30_575, k141_22_496, k141_21_87

Subsystem: Nucleotide Salvage Pathway